Path2Models BMID000000140468: Primary bile acid biosynthesis
Organism: Shigella sonnei (strain Ss046)
1 reaction.
The model assigns no subsystems; reactions are grouped by the KEGG pathway of their KEGG reaction, so a group may be only a fragment of its pathway. Arrows are two-way because the pipeline did not curate directions.

1. Glycocholate amidohydrolase (MNXR5927_i), EC 3.5.1.24
   glycocholate + H2O <-> glycine + cholate  (intracellular)